Propanoate metabolism in an organism or community that the file does not name
Subsystem of MegaModel for ASV10593 from 2 GCFs (ModelSEED/ProjectNotebooks), a genome-scale metabolic model of an organism or community that the file does not name. It holds 4 reactions and 7 genes.
The model file names no subsystems; reactions are grouped by the subsystem or pathway that their identifiers have in BiGG, VMH, KEGG or MetaCyc, so a group may be only a fragment of its pathway.

1. 2-Hydroxybutyrate:NAD+ Oxidoreductase, EC 1.1.1.27
   2-Hydroxybutyrate + Nicotinamide adenine dinucleotide ⇌ 2-Oxobutanoate + Nicotinamide adenine dinucleotide - reduced + proton  (cytosol)
   Genes: Y15_RS0101000 or WP_016896535.1 or Y15_RS0105395
   Rhea 36374; KEGG R01000; MetaNetX MNXR94796

2. 3-Oxopropanoate:NADP+ oxidoreductase (decarboxylating, CoA-acetylating)
   3-oxopropanoate + Coenzyme A + Nicotinamide adenine dinucleotide phosphate ⇌ proton + Malonyl-CoA + Nicotinamide adenine dinucleotide phosphate - reduced  (cytosol)
   Genes: WP_016896742.1 or Y15_RS0102130
   MetaNetX MNXR8994

3. Malonyl CoA pyruvate carboxytransferase
   Malonyl-CoA + Pyruvate ⇌ Acetyl-CoA + Oxaloacetate  (cytosol)
   Genes: Y15_RS0105640 or WP_016897399.1
   MetaNetX MNXR14578

4. S 2 Methyl 3 oxopropanoyl CoA pyruvate carboxyltransferase
   (S)-methylmalonyl-CoA(5-) + Pyruvate ⇌ Oxaloacetate + Propanoyl-CoA  (cytosol)
   Genes: Y15_RS0105640 or WP_016897399.1
   MetaNetX MNXR84576

Genes: Y15_RS0101000, WP_016896535.1, Y15_RS0105395, Y15_RS0105640, WP_016897399.1, WP_016896742.1, Y15_RS0102130